blankName (saracardoso/Metabolic_Models): Pyruvate metabolism
Organism: Homo sapiens
33 reactions and 47 genes.

1. MAR01568, EC 1.2.1.4, 1.2.1.5
   acetaldehyde + H2O + NAD+ => acetate + 2 H+ + NADH  (cytosol)
   Genes: ALDH3B1 or ALDH3A1 or ALDH3B2 or ALDH1A3
   Evidence: PMID 11790142, 2060039, 2549038, 4387261, 8155713, 8328987 Closed in the default model.

2. MAR04087, EC 1.1.1.38, 1.1.1.39
   malate + NAD+ => CO2 + NADH + pyruvate  (mitochondria)
   Genes: ME2 or ME3
   Evidence: PMID 15989682, 16171388, 4407365, 4778267, 7757881, 8106447 Closed in the default model.

3. MAR04143, EC 6.4.1.1
   ATP + HCO3- + pyruvate => ADP + H+ + OAA + Pi  (mitochondria)
   Genes: PC
   Evidence: PMID 12437512, 7918683 Closed in the default model.

4. MAR04103, EC 4.1.1.32
   GTP + OAA => CO2 + GDP + PEP  (mitochondria)
   Genes: PCK2
   Evidence: PMID 11851336, 14505680, 728402, 8325643, 8645161 Closed in the default model.

5. MAR04280, EC 1.1.1.27
   H+ + NADH + pyruvate <=> L-lactate + NAD+  (mitochondria)
   Genes: LDHB or LDHA or UEVLD or LDHC or LDHAL6A or LDHAL6B
   Evidence: PMID 12042361, 17045662, 7449128, 9927705, 18253497

6. MAR04089, EC 1.1.1.38, 1.1.1.40
   malate + NADP+ => CO2 + NADPH + pyruvate  (cytosol)
   Genes: RWDD2A or ME1
   Evidence: PMID 15989682, 16171388, 1935931, 4407365, 4778267, 7757881, 8106447 Closed in the default model.

7. MAR08512, EC 1.1.2.4
   D-lactate + NAD+ <=> H+ + NADH + pyruvate  (cytosol)
   Genes: LDHD

8. MAR04091, EC 1.1.1.38, 1.1.1.40
   malate + NADP+ => CO2 + NADPH + pyruvate  (mitochondria)
   Genes: ME2 or ME3
   Evidence: PMID 15989682, 16171388, 1935931, 4407365, 4778267, 7757881, 8106447 Closed in the default model.

9. MAR04093, EC 3.1.2.1
   acetyl-CoA + H2O => acetate + CoA + H+  (cytosol)
   Genes: ACOT12
   Evidence: PMID 11322891, 12545200, 16951743, 34392, 6151837, 7696329 Closed in the default model.

10. MAR04095, EC 3.1.2.1
   acetyl-CoA + H2O => acetate + CoA + H+  (mitochondria)
   Genes: ACOT12
   Evidence: PMID 11322891, 12545200, 16951743, 34392, 6151837, 7696329 Closed in the default model.

11. MAR04101, EC 4.1.1.32
   GTP + OAA => CO2 + GDP + PEP  (cytosol)
   Genes: PCK1
   Evidence: PMID 11851336, 14505680, 728402, 8325643, 8645161 Closed in the default model.

12. MAR04193, EC 2.7.1.40
   CDP + H+ + PEP => CTP + pyruvate  (cytosol)
   Genes: PKM or PKLR
   Evidence: PMID 1009117, 7154942 Closed in the default model.

13. MAR08498
   acetone + H+ + NADPH + O2 => H2O + hydroxyacetone + NADP+  (cytosol)
   Genes: CYP2E1 Closed in the default model.

14. MAR08499
   H+ + hydroxyacetone + NADPH + O2 => 2 H2O + methylglyoxal + NADP+  (cytosol)
   Genes: CYP2E1 Closed in the default model.

15. MAR03853, EC 4.4.1.5
   GSH + methylglyoxal => (R)-S-lactoylglutathione  (cytosol)
   Genes: GLO1 or GLOD4

16. MAR03857, EC 3.1.2.6
   (R)-S-lactoylglutathione + H2O => D-lactate + GSH + H+  (cytosol)
   Genes: HAGH or HAGHL Closed in the default model.

17. MAR03859, EC 1.1.2.4
   D-lactate [cytosol] + 2 ferricytochrome C [mitochondria] => 2 ferrocytochrome C [mitochondria] + 2 H+ [cytosol] + pyruvate [cytosol]
   Genes: LDHD or CYB5D1 Closed in the default model.

18. MAR08502, EC 1.1.1.1
   (R)-S-lactoylglutathione + H+ + NADH => D-lactaldehyde + GSH + NAD+  (cytosol)
   Genes: ADHFE1 or ADH6 or ADH1A or ADH7 or ADH1B or ADH5 or ADH4 or ADH1C Closed in the default model.

19. MAR08504, EC 1.2.1.3
   D-lactaldehyde + H2O + NAD+ => D-lactate + 2 H+ + NADH  (cytosol)
   Genes: ALDH3A2 or ALDH2 or ALDH1B1 or ALDH9A1 or ALDH7A1 Closed in the default model.

20. MAR08509, EC 1.1.1.21, 1.1.1.2
   D-lactaldehyde + H+ + NADPH => NADP+ + propane-1,2-diol  (cytosol)
   Genes: AKR7A2 or AKR1B1 or AKR1A1

21. MAR08507
   NAD+ + propane-1,2-diol => D-lactaldehyde + H+ + NADH  (cytosol)
   Genes: ADHFE1 or ADH6 or PTGR3 or ADH1A or ADH7 or ADH1B or ADH5 or ADH4 or ADH1C Closed in the default model.

22. MAR08508
   NAD+ + propane-1,2-diol => H+ + lactaldehyde + NADH  (cytosol)
   Genes: ADHFE1 or ADH6 or PTGR3 or ADH1A or ADH7 or ADH1B or ADH5 or ADH4 or ADH1C Closed in the default model.

23. MAR03855, EC 1.1.1.21
   H+ + lactaldehyde + NADPH => NADP+ + propane-1,2-diol  (cytosol)
   Genes: AKR1B1 or AKR1B10 Closed in the default model.

24. MAR08503, EC 1.2.1.4, 1.2.1.5
   H2O + lactaldehyde + NAD+ => 2 H+ + L-lactate + NADH  (cytosol)
   Genes: ALDH3B1 or ALDH3A2 or ALDH3A1 or ALDH3B2 or ALDH9A1 or ALDH7A1 or ALDH1A3 Closed in the default model.

25. MAR08514, EC 1.1.2.4
   2 ferricytochrome C [mitochondria] + L-lactate [cytosol] => 2 ferrocytochrome C [mitochondria] + 2 H+ [cytosol] + pyruvate [cytosol]
   Genes: LDHD or CYB5D1 Closed in the default model.

26. MAR03854, EC 1.1.1.21
   H+ + methylglyoxal + NADH => lactaldehyde + NAD+  (cytosol)
   Genes: AKR1B1 or AKR1B10 Closed in the default model.

27. MAR08497, EC 1.1.1.21, 1.1.1.2
   H+ + methylglyoxal + NADPH => hydroxyacetone + NADP+  (cytosol)
   Genes: AKR7A2 or AKR1B1 or AKR1A1 Closed in the default model.

28. MAR08500, EC 1.1.1.21, 1.1.1.2
   H+ + hydroxyacetone + NADPH => NADP+ + propane-1,2-diol  (cytosol)
   Genes: AKR7A2 or AKR1B1 or AKR1A1 Closed in the default model.

29. MAR08501, EC 1.1.1.79, 1.1.1.81
   H+ + methylglyoxal + NADPH => D-lactaldehyde + NADP+  (cytosol)
   Genes: GRHPR

30. MAR08506, EC 1.2.1.3
   H2O + lactaldehyde + NAD+ => 2 H+ + L-lactate + NADH  (mitochondria)
   Genes: ALDH3A2 or ALDH2 or ALDH1B1 or ALDH9A1 or ALDH7A1 Closed in the default model.

31. MAR08511, EC 3.1.2.6
   (R)-S-lactoylglutathione + H2O => D-lactate + GSH + H+  (mitochondria)
   Genes: HAGH or HAGHL

32. MAR08516
   DHAP => methylglyoxal + Pi  (cytosol)
   Genes: AUH Closed in the default model.

33. MAR08517, EC 4.2.3.3
   GAP => methylglyoxal + Pi  (cytosol) Closed in the default model.

Genes: ALDH3B1, ALDH3A1, ALDH3B2, ALDH1A3, GLO1, GLOD4, AKR1B1, AKR1B10, HAGH, HAGHL, LDHD, CYB5D1, ME2, ME3, RWDD2A, ME1, ACOT12, PCK1, PCK2, PC, PKM, PKLR, AKR7A2, AKR1A1, CYP2E1, GRHPR, ADHFE1, ADH6, ADH1A, ADH7, ADH1B, ADH5, ADH4, ADH1C, ALDH3A2, ALDH9A1, ALDH7A1, ALDH2, ALDH1B1, PTGR3, AUH, LDHB, LDHA, UEVLD, LDHC, LDHAL6A, LDHAL6B